Cardiolipin Biosynthesis CL(18:1(9Z)/22:5(4Z,7Z,10Z,13Z,16Z)/18:2(9Z,12Z)/22:6(4Z,7Z,10Z,13Z,16Z,19Z)) (SMP0215987, PW217680)

Organism: Homo sapiens
Category: Metabolic

Description
Cardiolipin (CL) is an important component of the inner mitochondrial membrane where it constitutes about 20% of the total lipid composition. It is essential for the optimal function of numerous enzymes that are involved in mitochondrial energy metabolism (Wikipedia). Cardiolipin biosynthesis occurs mainly in the mitochondria, but there also exists an alternative synthesis route for CDP-diacylglycerol that takes place in the endoplasmic reticulum. This second route may supplement this pathway. All membrane-localized enzymes are coloured dark green in the image. First, dihydroxyacetone phosphate (or glycerone phosphate) from glycolysis is used by the cytosolic enzyme glycerol-3-phosphate dehydrogenase [NAD(+)] to synthesize sn-glycerol 3-phosphate. Second, the mitochondrial outer membrane enzyme glycerol-3-phosphate acyltransferase esterifies an acyl-group to the sn-1 position of sn-glycerol 3-phosphate to form 1-acyl-sn-glycerol 3-phosphate (lysophosphatidic acid or LPA). Third, the enzyme 1-acyl-sn-glycerol-3-phosphate acyltransferase converts LPA into phosphatidic acid (PA or 1,2-diacyl-sn-glycerol 3-phosphate) by esterifying an acyl-group to the sn-2 position of the glycerol backbone. PA is then transferred to the inner mitochondrial membrane to continue cardiolipin synthesis. Fourth, magnesium-dependent phosphatidate cytidylyltransferase catalyzes the conversion of PA into CDP-diacylglycerol. Fifth, CDP-diacylglycerol--glycerol-3-phosphate 3-phosphatidyltransferase synthesizes phosphatidylglycerophosphate (PGP). Sixth, phosphatidylglycerophosphatase and protein-tyrosine phosphatase dephosphorylates PGP to form phosphatidylglycerol (PG). Last, cardiolipin synthase catalyzes the synthesis of cardiolipin by transferring a phosphatidyl group from a second CDP-diacylglycerol to PG. It requires a divalent metal cation cofactor.

Reactions among these elements
1. Dihydroxyacetone phosphate + NADH => Glycerol 3-phosphate + NAD; enzyme: Glycerol-3-phosphate dehydrogenase [NAD(+)], cytoplasmic (GPD1)
2. Oleoyl-CoA + Glycerol 3-phosphate => Coenzyme A + LysoPA(18:1(9Z)/0:0); enzyme: Glycerol-3-phosphate acyltransferase (GPAM), glycerol-3-phosphate acyltransferase
3. LysoPA(18:1(9Z)/0:0) + Osbondoyl-CoA => PA(18:1(9Z)/22:5(4Z,7Z,10Z,13Z,16Z)) + Coenzyme A; enzyme: 1-Acyl-sn-glycerol-3-phosphate acyltransferase epsilon (AGPAT5)
4. Cytidine triphosphate + PA(18:1(9Z)/22:5(4Z,7Z,10Z,13Z,16Z)) => Pyrophosphate + CDP-DG(18:1(9Z)/22:5(4Z,7Z,10Z,13Z,16Z)); enzyme: Phosphatidate cytidylyltransferase 2 (CDS2)
5. CDP-DG(18:1(9Z)/22:5(4Z,7Z,10Z,13Z,16Z)) + Glycerol 3-phosphate => PGP(18:1(9Z)/22:5(4Z,7Z,10Z,13Z,16Z)) + Cytidine monophosphate; enzyme: CDP-diacylglycerol--glycerol-3-phosphate 3-phosphatidyltransferase, mitochondrial (PGS1)

Proteins
Glycerol-3-phosphate dehydrogenase [NAD(+)], cytoplasmic (GPD1, P21695); 1-Acyl-sn-glycerol-3-phosphate acyltransferase epsilon (AGPAT5, Q9NUQ2); Phosphatidate cytidylyltransferase 2 (CDS2, O95674); CDP-diacylglycerol--glycerol-3-phosphate 3-phosphatidyltransferase, mitochondrial (PGS1, Q32NB8); Phosphatidylglycerophosphatase and protein-tyrosine phosphatase 1 (PTPMT1, Q8WUK0); Cardiolipin synthase (CRLS1, Q9UJA2); Glycerol-3-phosphate acyltransferase

Genes in the diagram
GPAM

Metabolites
CDP-DG(18:1(9Z)/22:5(4Z,7Z,10Z,13Z,16Z)); CDP-DG(18:2(9Z,12Z)/22:6(4Z,7Z,10Z,13Z,16Z,19Z)); Coenzyme A; Cytidine monophosphate; Cytidine triphosphate; Dihydroxyacetone phosphate; Glycerol 3-phosphate; Hydrogen Ion; LysoPA(18:1(9Z)/0:0); NAD; NADH; Oleoyl-CoA; Osbondoyl-CoA; PA(18:1(9Z)/22:5(4Z,7Z,10Z,13Z,16Z)); PG(16:0/16:0); PGP(18:1(9Z)/22:5(4Z,7Z,10Z,13Z,16Z)); Phosphate; Pyrophosphate; Water

References
PMID 16678169, PMID 21173190, PMID 22409430, PMID 18238778, PMID 16460752, PMID 24549054, PMID 7772607, PMID 14702039, PMID 17974005